Cardiolipin Biosynthesis CL(14:0/16:1(11Z)/20:1(13Z)/22:1(9Z)) (SMP0008285, PW009143)

Organism: Saccharomyces cerevisiae
Category: Metabolic

Summary
The biosynthesis of cardiolipin (CL) begins in the endoplasmic reticulum. Glycerone phosphate interacts with an NADPH resulting in the release of NADP and glycerol 3-phosphate. Glycerol 3-phosphate reacts with glycerol-3-phosphate O-acyltransferase resulting in the release of 1-acyl-sn-glycerol 3-phosphate (lysophosphatidic acid or LysoPA). The resulting compound reacts with an acyl-CoA via lysophosphatidate acyltransferase, resulting in the release of a phosphatidic acid (PA or 1,2-diacyl-sn-glycerol 3-phosphate). Phosphatidic acid is transported to the mitochondrial outer membrane. Once in, it gets transported into the mitochondrial inner membrane. The phosphatidic acid reacts with cytidine triphosphate through a phosphatidate cytidyltransferase resulting in the release of a CDP-diacylglycerol (CDP-DG). The resulting compound reacts with a glycerol 3-phosphate through a CDP-diacylglycerol-glycerol-3-phosphate 3-phosphatidyltransferase resulting in the release of cytidine monophosphate and phosphatidylglycerophosphate (PGP). PGP reacts with phosphatidylglycerophosphatase GEP4 resulting in the release of phosphatidylglycerol (PG). PG reacts with a CDP-DG through a cardiolipin synthase resulting in the release of CL and cytidine monophosphate. Cardiolipin remodelling begins with the removal of an acyl chain to form 1-monolysocardiolipin (1-MLCL) via the lipase Cld1p. This is followed by the enzyme Taz1p transferring an acyl chain from a phospholipid (e.g. phosphatidylcholine) to reform cardiolipin.

Proteins
Glycerol-3-phosphate O-acyltransferase 2 (GPT2, P36148); Glycerol-3-phosphate O-acyltransferase 1 (SCT1, P32784); acyl-CoA:lyso-phospholipid acyltransferase (ALE1, Q08548); Probable 1-acyl-sn-glycerol-3-phosphate acyltransferase (SLC1, P33333); Lipase 4 (TGL4, P36165); Lysophosphatidic acid:oleoyl-CoA acyltransferase 1 (LOA1, Q06508); Lipase 5 (TGL5, Q12043); CDP-diacylglycerol--glycerol-3-phosphate 3-phosphatidyltransferase (PGS1, P25578); Phosphatidate cytidylyltransferase, mitochondrial (TAM41, P53230); Phosphatidylglycerophosphatase GEP4, mitochondrial (GEP4, P38812); Protein UPS1, mitochondrial (UPS1, Q05776); Mitochondrial distribution and morphology protein 34 (MDM34, P53083); Phosphatidate cytidylyltransferase (CDS1, P38221); Mitochondrial distribution and morphology protein 35 (MDM35, O60200); Maintenance of mitochondrial morphology protein 1 (MMM1, P41800); Mitochondrial distribution and morphology protein 10 (MDM10, P18409); Mitochondrial distribution and morphology protein 12 (MDM12, Q92328); Cardiolipin synthase (CMP-forming) (CRD1, Q07560); lipase Cldp1 (CENPK1137D_3078, N1P9W4); transacylase Taz1p (CENPK1137D_1833, N1NWI7)

Metabolites
(2E)-Hexadecenoyl-CoA; 1-MLCL(0:0/16:0/16:0/16:0); 1-palmitoylglycerol 3-phosphate; 2-MLCL(16:0/16:0/16:0/0:0); CDP-DG(14:0/16:1(11Z)); CDP-DG(20:1(13Z)/22:1(9Z)); CL(14:0/16:1(11Z)/20:1(13Z)/22:1(9Z)); Coenzyme A; Cytidine monophosphate; Cytidine triphosphate; Glycerol 3-phosphate; Glycerone phosphate; Hydrogen Ion; NADP; NADPH; PA(14:0/16:1(11Z)); PG(14:0/16:1(11Z)); PGP(14:0/16:1(11Z)); Palmityl-CoA; Phosphate; Pyrophosphate; Water

Steps
1. Hydrogen Ion + Glycerone phosphate + NADPH => NADP + Glycerol 3-phosphate
2. (2E)-Hexadecenoyl-CoA + Glycerol 3-phosphate => Coenzyme A + 1-palmitoylglycerol 3-phosphate; enzyme: Glycerol-3-phosphate O-acyltransferase (GPT2, SCT1)
3. Palmityl-CoA + 1-palmitoylglycerol 3-phosphate => Coenzyme A + PA(14:0/16:1(11Z)); enzyme: oleoyl-CoA: lysophosphatidate acyltransferase (LOA1, ALE1, TGL4, SLC1, TGL5)
4. Transport: PA(14:0/16:1(11Z)) [Mitochondrial Outer Membrane] => PA(14:0/16:1(11Z)) [Inner Membrane]; transporter: Ups1/Mdm35p heterodimer (UPS1, MDM35)
5. Transport: PA(14:0/16:1(11Z)) [Endoplasmic Reticulum] => PA(14:0/16:1(11Z)) [Mitochondrial Outer Membrane]; transporter: ERMES COMPLEX (MMM1, MDM12, MDM10, MDM34)
6. PA(14:0/16:1(11Z)) + Cytidine triphosphate + Hydrogen Ion => CDP-DG(14:0/16:1(11Z)) + Pyrophosphate; enzyme: Phosphatidate cytidylyltransferase (CDS1, TAM41); EC 2.7.7.41
7. CDP-DG(14:0/16:1(11Z)) + Glycerol 3-phosphate => Cytidine monophosphate + Hydrogen Ion + PGP(14:0/16:1(11Z)); enzyme: CDP-diacylglycerol--glycerol-3-phosphate 3-phosphatidyltransferase (PGS1); EC 2.7.8.5
8. Water + PGP(14:0/16:1(11Z)) => PG(14:0/16:1(11Z)) + Phosphate; enzyme: Phosphatidylglycerophosphatase GEP4, mitochondrial (GEP4); EC 3.1.3.27
9. PG(14:0/16:1(11Z)) + CDP-DG(20:1(13Z)/22:1(9Z)) => Cytidine monophosphate + Hydrogen Ion + CL(14:0/16:1(11Z)/20:1(13Z)/22:1(9Z)); enzyme: Cardiolipin synthase (CMP-forming) (CRD1); EC 2.7.8.41
10. CL(14:0/16:1(11Z)/20:1(13Z)/22:1(9Z)) => CL(14:0/16:1(11Z)/20:1(13Z)/22:1(9Z)) (the change is not specified)
11. CL(14:0/16:1(11Z)/20:1(13Z)/22:1(9Z)) => 1-MLCL(0:0/16:0/16:0/16:0); enzyme: lipase Cldp1 (CENPK1137D_3078)
12. 1-MLCL(0:0/16:0/16:0/16:0) => 2-MLCL(16:0/16:0/16:0/0:0)
13. 2-MLCL(16:0/16:0/16:0/0:0) => 2-MLCL(16:0/16:0/16:0/0:0) (the change is not specified)
14. 2-MLCL(16:0/16:0/16:0/0:0) => CL(14:0/16:1(11Z)/20:1(13Z)/22:1(9Z)); enzyme: transacylase Taz1p (CENPK1137D_1833)